Flavonoid, isoflavonoid, and polyphenol metabolism in Streptococcus mitis SK569
Subsystem of AGORA2 Streptococcus mitis SK569, a genome-scale metabolic model of Streptococcus mitis SK569, version 2.01. It holds 16 reactions and 13 genes.

1. S-Adenosyl-L-methionine:zymosterol C-methyltransferase (AMZMT)
   S-Adenosyl-L-methionine + zymosterol <=> S-Adenosyl-L-homocysteine + Fecosterol + H+  (cytosol)
   Genes: HMPREF9959_RS09085 or WP_000158614.1

2. S-Adenosyl-L-methionine: Cycloartenol Methyltransferase (CARTNLMT)
   S-Adenosyl-L-methionine + Cycloartenol <=> 24-Methylenecycloartanol + S-Adenosyl-L-homocysteine + H+  (cytosol)
   Genes: HMPREF9959_RS09085 or WP_000158614.1

3. hydroxycinnamoyl-CoA:anthocyanidin 3,5-diglucoside 5-O-glucoside-6-O-hydroxycinnamoyltransferase (HCCOAHCLT)
   Caffeoyl-CoA + Pelargonidin 3,5-di-beta-D-glucoside <=> CoA + H+ + Pelargonidin 3-glucoside 5-caffeoylglucoside  (cytosol)
   Genes: HMPREF9959_RS12040

4. hydroxycinnamoyl-CoA:anthocyanidin 3,5-diglucoside 5-O-glucoside-6-O-hydroxycinnamoyltransferase (HCCOAHCMLT)
   Caffeoyl-CoA + Delphinidin 3,5-diglucoside <=> CoA + Delphinidin 3-glucoside 5-caffoyl-glucoside + H+  (cytosol)
   Genes: HMPREF9959_RS12040

5. hydroxycinnamoyl-CoA:anthocyanidin 3,5-diglucoside 5-O-glucoside-6-O-hydroxycinnamoyltransferase (HCCOAHCT)
   4-coumaroyl-CoA(4-) + Pelargonidin 3,5-di-beta-D-glucoside <=> Pelargonidin 3-O-beta-D-glucoside 5-O-(6-coumaroyl-beta-D-glucoside) + CoA  (cytosol)
   Genes: HMPREF9959_RS12040

6. hydroxycinnamoyl-CoA:anthocyanidin 3,5-diglucoside 5-O-glucoside-6-O-hydroxycinnamoyltransferase (HCLCOAHCT)
   4-coumaroyl-CoA(4-) + Delphinidin 3,5-diglucoside <=> Delphinidin 3-O-beta-D-glucoside 5-O-(6-coumaroyl-beta-D-glucoside) + CoA  (cytosol)
   Genes: HMPREF9959_RS12040

7. hydroxycinnamoyl-CoA:anthocyanidin 3,5-diglucoside 5-O-glucoside-6-O-hydroxycinnamoyltransferase (HCMLCOAHCLT)
   Caffeoyl-CoA + Cyanin <=> Cyanidin 3-glucoside 5-caffeoylglucoside + CoA + H+  (cytosol)
   Genes: HMPREF9959_RS12040

8. hydroxycinnamoyl-CoA:anthocyanidin 3,5-diglucoside 5-O-glucoside-6-O-hydroxycinnamoyltransferase (HCMLCOAHCT)
   4-coumaroyl-CoA(4-) + Cyanin <=> Cyanidin 3-O-beta-D-glucoside 5-O-(6-coumaroyl-beta-D-glucoside) + CoA  (cytosol)
   Genes: HMPREF9959_RS12040

9. 4-Methylumbelliferyl-acetate acylhydrolase (MBFRLAAH)
   4-Methylumbelliferyl acetate + H2O <=> Acetate + H+ + Hymecromone  (cytosol)
   Genes: WP_000290004.1

10. (R)-mandelate:NAD+ 2-oxidoreductase (MNDLTOR)
   NAD+ + (R)-Mandelate <=> Benzoylformate + H+ + NADH  (cytosol)
   Genes: WP_000542498.1 or HMPREF9959_RS09580

11. (R)-(+)-Citronellal:NAD+ Oxidoreductase (RCTRNLOR)
   H2O + NAD+ + (R)-(+)-Citronellal <=> Citronellate + 2 H+ + NADH  (cytosol)
   Genes: HMPREF9959_RS09580 or WP_000542498.1

12. (S)-(-)-Citronellal:NAD+ Oxidoreductase (SCTRNLOR)
   H2O + NAD+ + (S)-3,7-Dimethyloct-6-enal <=> Citronellate + 2 H+ + NADH  (cytosol)
   Genes: HMPREF9959_RS09580 or WP_000542498.1

13. thiomorpholine-3-carboxylate:NADP+ 5,6-oxidoreductase (TMCOR)
   NADP+ + Thiomorpholine 3-carboxylate <=> 3,4-Dehydrothiomorpholine-3-carboxylate + H+ + NADPH  (cytosol)
   Genes: WP_000039639.1 or WP_000673656.1 or WP_000915940.1

14. thiomorpholine-3-carboxylate:NAD+ 5,6-oxidoreductase (TMRPNCOR)
   NAD+ + Thiomorpholine 3-carboxylate <=> 3,4-Dehydrothiomorpholine-3-carboxylate + H+ + NADH  (cytosol)
   Genes: WP_000039639.1 or WP_000673656.1 or WP_000915940.1

15. violaxanthin-neoxanthin isomerase (epoxide-opening) (VXNTHNNI)
   Violaxanthin <=> Neoxanthin  (cytosol)
   Genes: HMPREF9959_RS06935 or WP_025171687.1 or WP_000241549.1 or WP_000780808.1

16. violaxanthin-neoxanthin isomerase (epoxide-opening) (VXTHNNXI)
   9-cis-Neoxanthin <=> 9-cis-Violaxanthin  (cytosol)
   Genes: HMPREF9959_RS06935 or WP_025171687.1 or WP_000780808.1 or WP_000241549.1

Genes: HMPREF9959_RS09085, WP_000158614.1, HMPREF9959_RS12040, WP_000290004.1, WP_000542498.1, HMPREF9959_RS09580, WP_000039639.1, WP_000673656.1, WP_000915940.1, HMPREF9959_RS06935, WP_025171687.1, WP_000241549.1, WP_000780808.1